bin_024 (David-Lee86/min-com-choc): bis(guanylyl molybdopterin) cofactor sulfurylation
Organism: an organism or community that the file does not name
3 reactions and 5 genes.

1. RXN-21562
   bis(guanylyl molybdopterin) cofactor + a bis(guanylyl molybdopterin) cofactor chaperone => a [bis(guanylyl molybdopterin) cofactor chaperone]-bis(guanylyl molybdopterin) cofactor  (cytosol)

2. RXN-21550
   a [bis(guanylyl molybdopterin) cofactor chaperone]-bis(guanylyl molybdopterin) cofactor + a [bis(guanylyl molybdopterin) cofactor chaperone]-S-sulfanyl-L-cysteine + a reduced two electron carrier => a [bis(guanylyl molybdopterin) cofactor chaperone]-L-cysteine + sulfo-bis(guanylyl molybdopterin) cofactor + H2O + an oxidized electron carrier  (cytosol)

3. IscS (RXN-21566)
   L-cysteine + a [bis(guanylyl molybdopterin) cofactor chaperone]-L-cysteine => L-alanine + a [bis(guanylyl molybdopterin) cofactor chaperone]-S-sulfanyl-L-cysteine  (cytosol)
   Genes: (bin_024_contig93_9664_10905_+) or (bin_024_contig87_47296_48387_+) or (bin_024_contig87_48699_49496_+) or (bin_024_contig102_41715_42926_+) or (bin_024_contig87_49412_49789_+)